model_An gapfilled from CarveMe reactions (pramotec/GSMN_chlamy): Terpenoid backbone biosynthesis
Organism: an organism or community that the file does not name
3 reactions.
The model file names no subsystems; reactions are grouped by the subsystem or pathway that their identifiers have in BiGG, VMH, KEGG or MetaCyc, so a group may be only a fragment of its pathway.

1. dehydrodolichol diphosphate synthase
   7 Isopentenyl diphosphate + trans,trans,cis-Geranylgeranyl diphosphate -> Dehydrodolichol diphosphate + 7 Diphosphate  (cytosol)

2. dehydrodolichol diphosphate saturase
   Dehydrodolichol diphosphate + 2 NADH -> Dolichyl diphosphate + 2 NAD+  (cytosol)

3. hydroxymethylglutaryl-coa lyase, EC 4.1.3.4
   Hydroxymethylglutaryl-CoA -> Acetoacetate + Acetyl-CoA + H+  (mitochondria)